One subsystem of GCF_019125695.1 (pascalaldo/bigg_models_data), a genome-scale metabolic model of an organism or community that the file does not name: 81 reactions and 112 genes.
The model file names no subsystems; reactions are grouped by the subsystem or pathway that their identifiers have in BiGG, VMH, KEGG or MetaCyc, so a group may be only a fragment of its pathway.

1. 1,3-propanediol dehydrogenase
   3-Hydroxypropanal + H+ + NADPH <-> 1,3-Propanediol + NADP+  (cytosol)
   Genes: CLOINNGCF_019125695_00705

2. Arbutin 6-phosphate glucohydrolase, EC 3.2.1.86
   Arbutin 6-phosphate + H2O -> D-Glucose 6-phosphate + Hydroquinone  (cytosol)
   Genes: CLOINNGCF_019125695_01300 or CLOINNGCF_019125695_06275 or CLOINNGCF_019125695_10600 or CLOINNGCF_019125695_11290 or CLOINNGCF_019125695_13385 or (CLOINNGCF_019125695_10600 and CLOINNGCF_019125695_13385)

3. Phosphoglucomutase, EC 5.4.2.2, 5.4.2.5, 5.4.2.8
   D-Glucose 1-phosphate <-> D-Glucose 6-phosphate  (cytosol)
   Genes: CLOINNGCF_019125695_00480 or CLOINNGCF_019125695_07185 or CLOINNGCF_019125695_08525 or CLOINNGCF_019125695_13350

4. Acetyl-CoA:acetoacetyl-CoA transferase, EC 2.8.3.8, 2.8.3.9
   Acetoacetate + Acetyl-CoA -> Acetoacetyl-CoA + Acetate  (cytosol)
   Genes: CLOINNGCF_019125695_08400

5. Adenosine hydrolase, EC 3.2.2.1, 3.2.2.7, 3.2.2.8
   Adenosine + H2O -> Adenine + D-Ribose  (cytosol)
   Genes: CLOINNGCF_019125695_19015

6. Ribokinase, EC 2.7.1.15
   ATP + D-Ribose -> ADP + H+ + Alpha-D-Ribose 5-phosphate  (cytosol)
   Genes: CLOINNGCF_019125695_00885 or CLOINNGCF_019125695_06995 or CLOINNGCF_019125695_19020

7. Phosphopentomutase, EC 5.4.2.2, 5.4.2.7
   Alpha-D-Ribose 1-phosphate <-> Alpha-D-Ribose 5-phosphate  (cytosol)
   Genes: CLOINNGCF_019125695_03965

8. Ribose 5-phosphate phosphatase
   H2O + Alpha-D-Ribose 5-phosphate -> Phosphate + D-Ribose  (cytosol)
   Genes: CLOINNGCF_019125695_03315 or CLOINNGCF_019125695_06470 or CLOINNGCF_019125695_07185 or CLOINNGCF_019125695_18275 or CLOINNGCF_019125695_20920

9. Alcohol dehydrogenase (butanol), EC 1.1.1.-
   Butanol + NAD+ <-> Butanal + H+ + NADH  (cytosol)

10. Allantoate amidohydrolase, EC 3.5.3.9
   Allantoate + 2 H2O + 2 H+ -> CO2 + 2 Ammonium + (-)-Ureidoglycolate  (cytosol)
   Genes: CLOINNGCF_019125695_19255

11. N-acetylmannosamine 6-phosphate epimerase, EC 5.1.3.9
   N-Acetyl-D-mannosamine 6-phosphate <-> N-Acetyl-D-glucosamine 6-phosphate  (cytosol)
   Genes: CLOINNGCF_019125695_19630 or CLOINNGCF_019125695_20380

12. N-acetylglucosamine-6-phosphate deacetylase, EC 3.5.1.25
   N-Acetyl-D-glucosamine 6-phosphate + H2O -> Acetate + D-Glucosamine 6-phosphate  (cytosol)
   Genes: CLOINNGCF_019125695_00190 or CLOINNGCF_019125695_14000 or CLOINNGCF_019125695_18310

13. Glucosamine-6-phosphate deaminase, EC 3.5.99.6
   D-Glucosamine 6-phosphate + H2O -> D-Fructose 6-phosphate + Ammonium  (cytosol)
   Genes: CLOINNGCF_019125695_15960 or CLOINNGCF_019125695_18290 or CLOINNGCF_019125695_19065

14. D-fructose 6-phosphate phosphatase
   D-Fructose 6-phosphate + H2O -> D-Fructose + Phosphate  (cytosol)
   Genes: CLOINNGCF_019125695_03315 or CLOINNGCF_019125695_06470 or CLOINNGCF_019125695_07185 or CLOINNGCF_019125695_18275 or CLOINNGCF_019125695_19850 or CLOINNGCF_019125695_20920

15. Hexokinase (D-fructose:ATP), EC 2.7.1.1, 2.7.1.4
   ATP + D-Fructose -> ADP + D-Fructose 6-phosphate + H+  (cytosol)
   Genes: CLOINNGCF_019125695_09255

16. Mannitol-1-phosphate 5-dehydrogenase, EC 1.1.1.17
   D-Mannitol 1-phosphate + NAD+ <-> D-Fructose 6-phosphate + H+ + NADH  (cytosol)
   Genes: CLOINNGCF_019125695_08935 or CLOINNGCF_019125695_13735 or CLOINNGCF_019125695_14490 or CLOINNGCF_019125695_14495

17. Mannose-6-phosphate isomerase, EC 5.3.1.8
   D-Mannose 6-phosphate <-> D-Fructose 6-phosphate  (cytosol)
   Genes: CLOINNGCF_019125695_01385 or CLOINNGCF_019125695_01540 or CLOINNGCF_019125695_08615

18. Sorbitol-6-phosphate dehydrogenase, EC 1.1.1.140
   NAD+ + D-Sorbitol 6-phosphate <-> D-Fructose 6-phosphate + H+ + NADH  (cytosol)
   Genes: CLOINNGCF_019125695_13505

19. L-ascorbate 6-phosphate lactonase, EC 3.1.1.-
   L-ascorbate-6-phosphate + H2O -> 3-keto-L-gulonate-6-phosphate + H+  (cytosol)
   Genes: CLOINNGCF_019125695_11660

20. 3-keto-L-gulonate 6-phosphate decarboxylase, EC 4.1.1.85
   3-keto-L-gulonate-6-phosphate + H+ -> CO2 + L-Xylulose 5-phosphate  (cytosol)

21. L-xylulose 5-phosphate 3-epimerase, EC 5.-.-.-, 5.1.3.22
   L-Xylulose 5-phosphate -> L-Ribulose 5-phosphate  (cytosol)
   Genes: CLOINNGCF_019125695_11630

22. L-ribulose-phosphate 4-epimerase, EC 5.1.3.4
   L-Ribulose 5-phosphate <-> D-Xylulose 5-phosphate  (cytosol)
   Genes: CLOINNGCF_019125695_11635 or CLOINNGCF_019125695_13420 or CLOINNGCF_019125695_19980

23. 6-phospho-beta-glucosidase
   6-Phospho-beta-D-glucosyl-(1,4)-D-glucose + H2O -> D-Glucose 6-phosphate + D-Glucose  (cytosol)
   Genes: CLOINNGCF_019125695_01300 or CLOINNGCF_019125695_06275 or CLOINNGCF_019125695_10600 or CLOINNGCF_019125695_13385

24. Acetyl-CoA:butyrate-CoA transferase, EC 2.8.3.8
   Acetyl-CoA + Butyrate (n-C4:0) -> Acetate + Butanoyl-CoA  (cytosol)

25. 3,5-cyclic-nucleotide phosphodiesterase
   Cyclic diguanosine monophosphate + H2O -> 5-Phosphoguanylyl(3->5)guanosine + H+  (cytosol)
   Genes: CLOINNGCF_019125695_02010 or CLOINNGCF_019125695_02610 or CLOINNGCF_019125695_03760 or CLOINNGCF_019125695_03765 or CLOINNGCF_019125695_04350 or CLOINNGCF_019125695_04420 or CLOINNGCF_019125695_10270 or CLOINNGCF_019125695_18385 or CLOINNGCF_019125695_19940

26. Cytidine hydrolase, EC 3.2.2.3, 3.2.2.8
   Cytidine + H2O -> Cytosine + D-Ribose  (cytosol)
   Genes: CLOINNGCF_019125695_19015

27. Diacetylchitobiose-6-phosphate hydrolase
   Diacetylchitobiose-6-phosphate + H2O -> N-Acetyl-D-glucosamine 6-phosphate + N-Acetyl-D-glucosamine  (cytosol)
   Genes: CLOINNGCF_019125695_14705

28. Deoxyribokinase, EC 2.7.1.15
   ATP + Deoxyribose -> 2-Deoxy-D-ribose 5-phosphate + ADP + H+  (cytosol)
   Genes: CLOINNGCF_019125695_00885

29. Deoxyribose-phosphate aldolase, EC 4.1.2.4
   2-Deoxy-D-ribose 5-phosphate -> Acetaldehyde + Glyceraldehyde 3-phosphate  (cytosol)
   Genes: CLOINNGCF_019125695_01495 or CLOINNGCF_019125695_01655

30. Aldehyde dehydrogenase (acetaldehyde, NAD), EC 1.2.1.3, 1.2.1.5
   Acetaldehyde + H2O + NAD+ -> Acetate + 2 H+ + NADH  (cytosol)
   Genes: CLOINNGCF_019125695_15505

31. Aldehyde dehydrogenase (acetaldehyde, NADP), EC 1.2.1.-, 1.2.1.4, 1.2.1.5
   Acetaldehyde + H2O + NADP+ -> Acetate + 2 H+ + NADPH  (cytosol)
   Genes: CLOINNGCF_019125695_00705

32. Glyceraldehyde-3-phosphate phosphatase
   Glyceraldehyde 3-phosphate + H2O -> D-Glyceraldehyde + Phosphate  (cytosol)
   Genes: CLOINNGCF_019125695_07185

33. Alcohol dehydrogenase (glycerol), EC 1.1.1.21, 1.1.1.72
   D-Glyceraldehyde + H+ + NADH <-> Glycerol + NAD+  (cytosol)
   Genes: CLOINNGCF_019125695_03535

34. Glycerol dehydrogenase, EC 1.1.1.6
   Glycerol + NAD+ -> Dihydroxyacetone + H+ + NADH  (cytosol)
   Genes: CLOINNGCF_019125695_01850

35. Dihydroxyacetone phosphotransferase, EC 2.7.1.121
   Dihydroxyacetone + Phosphoenolpyruvate -> Dihydroxyacetone phosphate + Pyruvate  (cytosol)
   Genes: CLOINNGCF_019125695_14380 or (CLOINNGCF_019125695_03550 and CLOINNGCF_019125695_14375) or (CLOINNGCF_019125695_03545 and CLOINNGCF_019125695_12445 and CLOINNGCF_019125695_18840)

36. Alkaline phosphatase, EC 3.1.3.1, 3.1.3.2
   Dihydroxyacetone phosphate + H2O -> Dihydroxyacetone + Phosphate  (cytosol)
   Genes: CLOINNGCF_019125695_07185

37. L-fuculose 1-phosphate aldolase, EC 4.1.2.17
   L-Fuculose 1-phosphate <-> Dihydroxyacetone phosphate + L-Lactaldehyde  (cytosol)
   Genes: CLOINNGCF_019125695_00350 or CLOINNGCF_019125695_12235 or CLOINNGCF_019125695_14355

38. Glycerol-3-phosphate dehydrogenase (NADP), EC 1.1.1.94
   Glycerol 3-phosphate + NADP+ <-> Dihydroxyacetone phosphate + H+ + NADPH  (cytosol)
   Genes: CLOINNGCF_019125695_17305 or CLOINNGCF_019125695_18855

39. Tagatose-bisphosphate aldolase, EC 4.1.2.40
   D-Tagatose 1,6-biphosphate <-> Dihydroxyacetone phosphate + Glyceraldehyde 3-phosphate  (cytosol)
   Genes: CLOINNGCF_019125695_00360 or CLOINNGCF_019125695_13480 or (CLOINNGCF_019125695_08165 and CLOINNGCF_019125695_13480)

40. Lactaldehyde dehydrogenase, EC 1.2.1.22
   H2O + L-Lactaldehyde + NAD+ -> 2 H+ + L-Lactate + NADH  (cytosol)
   Genes: CLOINNGCF_019125695_15505

41. Glycerol kinase, EC 2.7.1.30
   ATP + Glycerol -> ADP + Glycerol 3-phosphate + H+  (cytosol)
   Genes: CLOINNGCF_019125695_06120

42. Glycerol-3-phosphatase, EC 3.1.3.2, 3.1.3.21
   Glycerol 3-phosphate + H2O -> Glycerol + Phosphate  (cytosol)
   Genes: CLOINNGCF_019125695_03315 or CLOINNGCF_019125695_06470

43. Phosphopentomutase 2 (deoxyribose), EC 5.4.2.7
   2-Deoxy-D-ribose 1-phosphate <-> 2-Deoxy-D-ribose 5-phosphate  (cytosol)
   Genes: CLOINNGCF_019125695_03965

44. D-fructose 1-phosphate phosphatase
   D-Fructose 1-phosphate + H2O -> D-Fructose + Phosphate  (cytosol)
   Genes: CLOINNGCF_019125695_06470 or CLOINNGCF_019125695_07185 or CLOINNGCF_019125695_18275 or CLOINNGCF_019125695_20920

45. Beta-fructofuranosidase, EC 3.2.1.26
   H2O + Sucrose 6-phosphate -> D-Fructose + D-Glucose 6-phosphate  (cytosol)
   Genes: CLOINNGCF_019125695_09260

46. Fructose-1-phosphate kinase, EC 2.7.1.56
   ATP + D-Fructose 1-phosphate -> ADP + D-Fructose 1,6-bisphosphate + H+  (cytosol)
   Genes: CLOINNGCF_019125695_01375 or CLOINNGCF_019125695_09190

47. A-galactosidase (melibiose), EC 3.2.1.22
   H2O + Melibiose -> D-Galactose + D-Glucose  (cytosol)
   Genes: CLOINNGCF_019125695_00175

48. Galactokinase, EC 2.7.1.6
   ATP + D-Galactose <-> ADP + Alpha-D-Galactose 1-phosphate + H+  (cytosol)
   Genes: CLOINNGCF_019125695_01270

49. Galactitol-1-phosphate dehydrogenase, EC 1.1.1.251
   Galactitol 1-phosphate + NAD+ <-> H+ + NADH + D-Tagatose 6-phosphate  (cytosol)
   Genes: CLOINNGCF_019125695_09085 or CLOINNGCF_019125695_13205 or CLOINNGCF_019125695_13450

50. Phosphofructokinase, EC 2.7.1.11, 2.7.1.144, 2.7.1.56
   ATP + D-Tagatose 6-phosphate -> ADP + H+ + D-Tagatose 1,6-biphosphate  (cytosol)
   Genes: CLOINNGCF_019125695_04800 or CLOINNGCF_019125695_09190

51. Phosphogluconate phosphatase
   6-Phospho-D-gluconate + H2O -> D-Gluconate + Phosphate  (cytosol)
   Genes: CLOINNGCF_019125695_07185

52. 5-keto-D-gluconate 5-reductase
   D-Gluconate + NAD+ <-> 5-Dehydro-D-gluconate + H+ + NADH  (cytosol)
   Genes: CLOINNGCF_019125695_19825

53. Hydroxypyruvate reductase (NADH), EC 1.1.1.26, 1.1.1.29, 1.1.1.81
   H+ + Hydroxypyruvate + NADH -> (R)-Glycerate + NAD+  (cytosol)
   Genes: CLOINNGCF_019125695_14540 or CLOINNGCF_019125695_14550

54. Ketoinositol reductase
   2-Inosose + H+ + NADPH -> Myo-Inositol + NADP+  (cytosol)
   Genes: CLOINNGCF_019125695_16480 or CLOINNGCF_019125695_19790

55. 2-O-alpha-mannosyl-6-phosphate-D-glycerate hydrolase, EC 3.2.1.170
   H2O + 2(alpha-D-Mannosyl-6-phosphate)-D-glycerate -> (R)-Glycerate + D-Mannose 6-phosphate  (cytosol)
   Genes: CLOINNGCF_019125695_08270

56. Mannose 6-phosphate phosphatase
   H2O + D-Mannose 6-phosphate -> D-Mannose + Phosphate  (cytosol)
   Genes: CLOINNGCF_019125695_03315 or CLOINNGCF_019125695_06470 or CLOINNGCF_019125695_07185 or CLOINNGCF_019125695_18275 or CLOINNGCF_019125695_19850

57. Hexokinase (D-mannose:ATP), EC 2.7.1.1, 2.7.1.7
   ATP + D-Mannose -> ADP + H+ + D-Mannose 6-phosphate  (cytosol)
   Genes: CLOINNGCF_019125695_19770

58. Phosphomannomutase, EC 5.4.2.8
   D-Mannose 1-phosphate <-> D-Mannose 6-phosphate  (cytosol)
   Genes: CLOINNGCF_019125695_18845

59. 2-Oxobutanoate formate lyase, EC 2.3.1.54
   2-Oxobutanoate + CoA -> Formate + Propanoyl-CoA  (cytosol)
   Genes: CLOINNGCF_019125695_01050 or CLOINNGCF_019125695_03905 or (CLOINNGCF_019125695_08190 and CLOINNGCF_019125695_08195) or (CLOINNGCF_019125695_12690 and CLOINNGCF_019125695_20160) or (CLOINNGCF_019125695_12690 and CLOINNGCF_019125695_20375)

60. Phosphate acetyltransferase, EC 2.3.1.222, 2.3.1.8
   Phosphate + Propanoyl-CoA -> CoA + Propanoyl phosphate  (cytosol)
   Genes: CLOINNGCF_019125695_06980

61. Propionate kinase, EC 2.7.2.15
   ADP + Propanoyl phosphate <-> ATP + Propionate (n-C3:0)  (cytosol)
   Genes: CLOINNGCF_019125695_03235

62. Phosphoglycolate phosphatase, EC 3.1.3.18
   2-Phosphoglycolate + H2O -> Glycolate + Phosphate  (cytosol)
   Genes: CLOINNGCF_019125695_14250 or CLOINNGCF_019125695_16195 or CLOINNGCF_019125695_18985 or CLOINNGCF_019125695_19780

63. Glycolate oxidase
   Glycolate + Menaquinone 8 -> Glyoxylate + Menaquinol 8  (cytosol)

64. Glycine transaminase, EC 2.6.1.4, 2.6.1.44
   L-Glutamate + Glyoxylate -> 2-Oxoglutarate + Glycine  (cytosol)
   Genes: CLOINNGCF_019125695_15355

65. Glycolate oxidase
   2-Demethylmenaquinone 8 + Glycolate -> 2-Demethylmenaquinol 8 + Glyoxylate  (cytosol)

66. Sucrose hydrolyzing enzyme, EC 2.4.1.10, 2.4.1.4, 2.4.1.9, 3.2.1.10, 3.2.1.20, 3.2.1.26, 3.2.1.48
   H2O + Sucrose -> D-Fructose + D-Glucose  (cytosol)
   Genes: CLOINNGCF_019125695_09260

67. Trehalose-6-phosphate hydrolase, EC 3.2.1.122, 3.2.1.93
   H2O + Alpha,alpha'-Trehalose 6-phosphate -> D-Glucose 6-phosphate + D-Glucose  (cytosol)
   Genes: CLOINNGCF_019125695_11990

68. Alpha,alpha-trehalase (periplasm), EC 3.2.1.28
   H2O + Trehalose -> 2 D-Glucose  (periplasm)

69. UDPglucose 4-epimerase, EC 5.1.3.2
   UDPglucose <-> UDPgalactose  (cytosol)
   Genes: CLOINNGCF_019125695_07420 or CLOINNGCF_019125695_08700 or CLOINNGCF_019125695_12315

70. Uridine hydrolase, EC 3.2.2.3
   H2O + Uridine -> D-Ribose + Uracil  (cytosol)
   Genes: CLOINNGCF_019125695_19015

71. Xylose isomerase, EC 5.3.1.5
   D-Xylose <-> D-Xylulose  (cytosol)

72. Xylulokinase, EC 2.7.1.17
   ATP + D-Xylulose -> ADP + H+ + D-Xylulose 5-phosphate  (cytosol)
   Genes: CLOINNGCF_019125695_13215

73. Amylomaltase (maltotriose), EC 2.4.1.25
   Maltose + Maltotriose -> D-Glucose + Maltotetraose  (cytosol)
   Genes: CLOINNGCF_019125695_17905

74. Amylomaltase (maltotetraose), EC 2.4.1.25
   Maltose + Maltotetraose -> D-Glucose + Maltopentaose  (cytosol)
   Genes: CLOINNGCF_019125695_17905

75. Amylomaltase (maltopentaose), EC 2.4.1.25
   Maltose + Maltopentaose -> D-Glucose + Maltohexaose  (cytosol)
   Genes: CLOINNGCF_019125695_17905

76. Amylomaltase (maltohexaose), EC 2.4.1.25
   Maltose + Maltohexaose -> D-Glucose + Maltoheptaose  (cytosol)
   Genes: CLOINNGCF_019125695_17905

77. Maltodextrin phosphorylase (maltoheptaose), EC 2.4.1.1
   Maltoheptaose + Phosphate <-> D-Glucose 1-phosphate + Maltohexaose  (cytosol)
   Genes: CLOINNGCF_019125695_17910

78. Maltodextrin phosphorylase (maltopentaose), EC 2.4.1.1
   Maltopentaose + Phosphate <-> D-Glucose 1-phosphate + Maltotetraose  (cytosol)
   Genes: CLOINNGCF_019125695_17910

79. Maltodextrin phosphorylase (maltohexaose), EC 2.4.1.1
   Maltohexaose + Phosphate <-> D-Glucose 1-phosphate + Maltopentaose  (cytosol)
   Genes: CLOINNGCF_019125695_17910

80. Maltodextrin glucosidase (maltotetraose)
   H2O + Maltotetraose -> D-Glucose + Maltotriose  (cytosol)

81. Maltodextrin glucosidase (maltotriose), EC 3.2.1.20
   H2O + Maltotriose -> D-Glucose + Maltose  (cytosol)

Genes: CLOINNGCF_019125695_00705, CLOINNGCF_019125695_19825, CLOINNGCF_019125695_01300, CLOINNGCF_019125695_06275, CLOINNGCF_019125695_10600, CLOINNGCF_019125695_11290, CLOINNGCF_019125695_13385, CLOINNGCF_019125695_08400, CLOINNGCF_019125695_19015, CLOINNGCF_019125695_00190, CLOINNGCF_019125695_14000, CLOINNGCF_019125695_18310, CLOINNGCF_019125695_03535, CLOINNGCF_019125695_15505, CLOINNGCF_019125695_07185, CLOINNGCF_019125695_19255, CLOINNGCF_019125695_17905, CLOINNGCF_019125695_19630, CLOINNGCF_019125695_20380, CLOINNGCF_019125695_11660, CLOINNGCF_019125695_02010, CLOINNGCF_019125695_02610, CLOINNGCF_019125695_03760, CLOINNGCF_019125695_03765, CLOINNGCF_019125695_04350, CLOINNGCF_019125695_04420, CLOINNGCF_019125695_10270, CLOINNGCF_019125695_18385, CLOINNGCF_019125695_19940, CLOINNGCF_019125695_14705, CLOINNGCF_019125695_14380, CLOINNGCF_019125695_03550, CLOINNGCF_019125695_14375, CLOINNGCF_019125695_03545, CLOINNGCF_019125695_12445, CLOINNGCF_019125695_18840, CLOINNGCF_019125695_00885, CLOINNGCF_019125695_01495, CLOINNGCF_019125695_01655, CLOINNGCF_019125695_06470, CLOINNGCF_019125695_18275, CLOINNGCF_019125695_20920, CLOINNGCF_019125695_03315, CLOINNGCF_019125695_19850, CLOINNGCF_019125695_00350, CLOINNGCF_019125695_12235, CLOINNGCF_019125695_14355, CLOINNGCF_019125695_09260, CLOINNGCF_019125695_01375, CLOINNGCF_019125695_09190, CLOINNGCF_019125695_17305, CLOINNGCF_019125695_18855, CLOINNGCF_019125695_15960, CLOINNGCF_019125695_18290, CLOINNGCF_019125695_19065, CLOINNGCF_019125695_01270, CLOINNGCF_019125695_00175, CLOINNGCF_019125695_09085, CLOINNGCF_019125695_13205, CLOINNGCF_019125695_13450, CLOINNGCF_019125695_01850, CLOINNGCF_019125695_06120, CLOINNGCF_019125695_15355, CLOINNGCF_019125695_19770, CLOINNGCF_019125695_09255, CLOINNGCF_019125695_14540, CLOINNGCF_019125695_14550, CLOINNGCF_019125695_16480, CLOINNGCF_019125695_19790, CLOINNGCF_019125695_08935, CLOINNGCF_019125695_13735, CLOINNGCF_019125695_14490, CLOINNGCF_019125695_14495, CLOINNGCF_019125695_01385, CLOINNGCF_019125695_01540, CLOINNGCF_019125695_08615, CLOINNGCF_019125695_08270, CLOINNGCF_019125695_17910, CLOINNGCF_019125695_01050, CLOINNGCF_019125695_03905, CLOINNGCF_019125695_08190, CLOINNGCF_019125695_08195, CLOINNGCF_019125695_12690, CLOINNGCF_019125695_20160, CLOINNGCF_019125695_20375, CLOINNGCF_019125695_04800, CLOINNGCF_019125695_14250, CLOINNGCF_019125695_16195, CLOINNGCF_019125695_18985, CLOINNGCF_019125695_19780, CLOINNGCF_019125695_00480, CLOINNGCF_019125695_08525, CLOINNGCF_019125695_13350, CLOINNGCF_019125695_18845, CLOINNGCF_019125695_03235, CLOINNGCF_019125695_03965, CLOINNGCF_019125695_06980, CLOINNGCF_019125695_06995, CLOINNGCF_019125695_19020, CLOINNGCF_019125695_11635, CLOINNGCF_019125695_13420, CLOINNGCF_019125695_19980, CLOINNGCF_019125695_13505, CLOINNGCF_019125695_00360, CLOINNGCF_019125695_13480, CLOINNGCF_019125695_08165, CLOINNGCF_019125695_11990, CLOINNGCF_019125695_07420, CLOINNGCF_019125695_08700, CLOINNGCF_019125695_12315, CLOINNGCF_019125695_11630, CLOINNGCF_019125695_13215

Subsystem: Alternate Carbon Metabolism